A KEGG organism pathway
Organism: Tenericutes bacterium MO-XQ (Prokaryotes > Bacteria > Mycoplasmatota > unclassified Tenericutes)
The steps and any description are KEGG's general ones. This genome's genes are matched to them by orthology.

Reactions:
  Nicotinate D-ribonucleotide <=> Deamino-NAD+. ATP + Nicotinate D-ribonucleotide <=> Diphosphate + Deamino-NAD+ (R03005, EC 2.7.7.18). Catalysed by nicotinate-nucleotide adenylyltransferase: BK010_05850.
  Deamino-NAD+ => NAD+. ATP + Deamino-NAD+ + L-Glutamine + H2O <=> AMP + Diphosphate + NAD+ + L-Glutamate (R00257, EC 6.3.5.1). Catalysed by NAD+ synthase (glutamine-hydrolysing): BK010_05855.
  Nicotinate D-ribonucleotide <=> Nicotinate. Nicotinate D-ribonucleotide + Diphosphate + ADP + Orthophosphate <=> Nicotinate + 5-Phospho-alpha-D-ribose 1-diphosphate + ATP + H2O + H+ (R01724, EC 6.3.4.21). Catalysed by nicotinate phosphoribosyltransferase: BK010_04315.
  Nicotinate D-ribonucleotide => Nicotinate D-ribonucleoside. Nicotinate D-ribonucleotide + H2O <=> Nicotinate D-ribonucleoside + Orthophosphate (R03346, EC 3.1.3.5). Catalysed by 5'/3'-nucleotidase: BK010_06345.
  Nicotinate D-ribonucleoside <=> Nicotinate. Nicotinate D-ribonucleoside + Orthophosphate <=> Nicotinate + alpha-D-Ribose 1-phosphate + H+ (R02295, EC 2.4.2.1). Catalysed by purine-nucleoside phosphorylase: BK010_08970, BK010_08460; purine-nucleoside phosphorylase: BK010_06365.
  Nicotinamide D-ribonucleotide <=> NAD+. ATP + Nicotinamide D-ribonucleotide <=> Diphosphate + NAD+ (R00137, EC 2.7.7.18). Catalysed by nicotinate-nucleotide adenylyltransferase: BK010_05850.
  Nicotinamide D-ribonucleotide => Nicotinate D-ribonucleotide. Nicotinamide D-ribonucleotide + H2O <=> Nicotinate D-ribonucleotide + Ammonia (R02322, EC 3.5.1.42). Catalysed by nicotinamide-nucleotide amidase: BK010_01710.
  Nicotinamide D-ribonucleotide => Nicotinamide-beta-riboside. Nicotinamide D-ribonucleotide + H2O <=> Nicotinamide-beta-riboside + Orthophosphate (R02323, EC 3.1.3.5). Catalysed by 5'/3'-nucleotidase: BK010_06345.
  Nicotinamide-beta-riboside <=> Nicotinamide. Nicotinamide-beta-riboside + Orthophosphate <=> Nicotinamide + alpha-D-Ribose 1-phosphate (R02294, EC 2.4.2.1). Catalysed by purine-nucleoside phosphorylase: BK010_08970, BK010_08460; purine-nucleoside phosphorylase: BK010_06365.

This pathway is Nicotinate and nicotinamide metabolism - Tenericutes bacterium MO-XQ.
KEGG pathway tbm00760
Class: Metabolism > Metabolism of cofactors and vitamins
